GCA_000026225.1 (dienerlab/2026_strain_course): glycerol-3-phosphate to hydrogen peroxide electron transport
Organism: an organism or community that the file does not name
7 reactions and 3 genes.

1. glycerol-3-phosphate dehydrogenase (menaquinone 7), EC 1.1.5.3
   Glycerol-3-phosphate + Menaquinone 7 → Glycerone-phosphate + mql7  (cytosol)
   Genes: CU928158_2_858 and CU928158_2_859 and CU928158_2_860

2. sn-glycerol 3-phosphate:ubiquinone-8 oxidoreductase, EC 1.1.5.3
   Glycerol-3-phosphate + Ubiquinone-8 → Glycerone-phosphate + Ubiquinol-8  (cytosol)
   Genes: CU928158_2_858 and CU928158_2_859 and CU928158_2_860

3. glycerol-3-phosphate dehydrogenase (menaquinone-8), EC 1.1.5.3
   Glycerol-3-phosphate + Menaquinone 8 → Glycerone-phosphate + Menaquinol 8  (cytosol)
   Genes: CU928158_2_858 and CU928158_2_859 and CU928158_2_860

4. anaerobic glycerol-3-phosphate dehydrogenase, EC 1.1.5.3
   Glycerol-3-phosphate + 2-Demethylmenaquinone 8 → Glycerone-phosphate + 2-Demethylmenaquinol 8  (cytosol)
   Genes: CU928158_2_858 and CU928158_2_859 and CU928158_2_860

5. glycerol-3-phosphate dehydrogenase (methylmenaquinone 7), EC 1.1.5.3
   Glycerol-3-phosphate + methylmenaquinone 7 → Glycerone-phosphate + methymenaquinol 7  (cytosol)
   Genes: CU928158_2_858 and CU928158_2_859 and CU928158_2_860

6. sn-glycerol 3-phosphate:ubiquinone oxidoreductase, EC 1.1.5.3
   Glycerol-3-phosphate + Q → Glycerone-phosphate + QH2  (cytosol)
   Genes: CU928158_2_858 and CU928158_2_859 and CU928158_2_860

7. sn-glycerol 3-phosphate:quinone oxidoreductase, EC 1.1.5.3
   Glycerol-3-phosphate + Chinone → Glycerone-phosphate + Quinol  (cytosol)
   Genes: CU928158_2_858 and CU928158_2_859 and CU928158_2_860